One subsystem of L_lactis_310 (DriesClose/Validation-PaRMMoSaHN), a genome-scale metabolic model of an organism or community that the file does not name: 18 reactions and 6 genes.

reaction | equation | compartment | EC | gene rule | PMID
Adenosine:phosphate alpha-D-ribosyltransferase | Phosphate + Adenosine <-> Adenine + Ribose 1-phosphate | cytosol | 2.4.2.1 | MAHDIM_05750 | -
AMP:diphosphate phospho-D-ribosyltransferase | PRPP + Adenine -> PPi + H+ + AMP | cytosol | 2.4.2.7 | MAHDIM_00525 or MAHDIM_03675 or MAHDIM_08255 | -
Deoxyadenosine:orthophosphate ribosyltransferase | Phosphate + Deoxyadenosine <-> Adenine + deoxyribose-1-phosphate | cytosol | 2.4.2.1 | MAHDIM_05750 | -
Deoxyguanosine:orthophosphate ribosyltransferase | Phosphate + Deoxyguanosine <-> Guanine + deoxyribose-1-phosphate | cytosol | 2.4.2.2, 2.4.2.4 | MAHDIM_05750 or MAHDIM_07850 | -
GMP:diphosphate 5-phospho-alpha-D-ribosyltransferase | PRPP + Guanine -> PPi + H+ + GMP | cytosol | 2.4.2.7 | MAHDIM_00525 or MAHDIM_03675 or MAHDIM_06525 or MAHDIM_08255 | -
guanosine:phosphate alpha-D-ribosyltransferase | Phosphate + Guanosine <-> Ribose 1-phosphate + Guanine | cytosol | 2.4.2.1 | MAHDIM_05750 | -
inosine:phosphate alpha-D-ribosyltransferase | Phosphate + Inosine <-> Ribose 1-phosphate + HYXN | cytosol | 2.4.2.1 | MAHDIM_05750 | -
IMP:diphosphate phospho-D-ribosyltransferase | PRPP + HYXN -> PPi + H+ + IMP | cytosol | 2.4.2.8 | MAHDIM_00525 or MAHDIM_08255 | -
Deoxyinosine:orthophosphate ribosyltransferase | Phosphate + Deoxyinosine <-> HYXN + deoxyribose-1-phosphate | cytosol | 2.4.2.2, 2.4.2.4 | MAHDIM_05750 or MAHDIM_07850 | -
deoxyuridine:orthophosphate 2-deoxy-D-ribosyltransferase | Phosphate + Deoxyuridine <-> Uracil + deoxyribose-1-phosphate | cytosol | 2.4.2.2, 2.4.2.4 | MAHDIM_05750 or MAHDIM_07850 | -
purine-nucleoside:phosphate ribosyltransferase | Phosphate + Nebularine <-> Ribose 1-phosphate + Purine | cytosol | 2.4.2.1 | MAHDIM_05750 | -
N-Ribosylnicotinamide:orthophosphate ribosyltransferase | Phosphate + N-Ribosylnicotinamide -> H+ + Ribose 1-phosphate + Nicotinamide | cytosol | 2.4.2.1 | MAHDIM_05750 | -
Nicotinate D-ribonucleoside:orthophosphate ribosyltransferase | Phosphate + Nicotinate D-ribonucleoside -> H+ + Ribose 1-phosphate + Niacin | cytosol | 2.4.2.1 | MAHDIM_05750 | -
Xanthosine:orthophosphate ribosyltransferase | Phosphate + Xanthosine -> Ribose 1-phosphate + XAN | cytosol | 2.4.2.1 | MAHDIM_05750 | -
XMP:pyrophosphate phosphoribosyltransferase | PRPP + XAN -> PPi + H+ + XMP | cytosol | 2.4.2.22 | MAHDIM_00525 or MAHDIM_06525 or MAHDIM_08255 | -
6-thioinosine 5'-monophosphate:diphosphate phospho-D-ribosyltransferase | PRPP + Mercaptopurine <-> PPi + 6-Thioinosine 5'-monophosphate | cytosol | 2.4.2.8 | MAHDIM_00525 or MAHDIM_08255 | -
6-methylthiopurine 5'-monophosphate ribonucleotide:diphosphate phospho-D-ribosyltransferase | PRPP + 6-Methylmercaptopurine -> PPi + 6-Methylthioinosine-5'-monophosphate | cytosol | 2.4.2.8 | MAHDIM_00525 or MAHDIM_08255 | -
6-thioguanosine monophosphate:diphosphate phospho-D-ribosyltransferase | PRPP + Thioguanine <-> PPi + 6-Thioguanosine monophosphate | cytosol | 2.4.2.8 | MAHDIM_00525 or MAHDIM_08255 | -

Genes: MAHDIM_00525, MAHDIM_03675, MAHDIM_08255, MAHDIM_06525, MAHDIM_05750, MAHDIM_07850

Subsystem: guanine and guanosine salvage